nicotine biosynthesis in an organism or community that the file does not name
Subsystem of agita_genomic (mishakula-group/Dechloromonas_agitata_GSM), a genome-scale metabolic model of an organism or community that the file does not name. It holds 5 reactions and 4 genes.

reaction | equation | compartment | EC | gene rule | PMID
ASPO6: L-aspartate:oxygen oxidoreductase | O2-c0 + L-Aspartate-c0 => H+-c0 + H2O2-c0 + Iminoaspartate-c0 | cytosol | 1.4.3.16 | NZ_KI912532_1_2236645_2238426 or NZ_KI912532_1_2704821_2703274 | -
NNDPR: Nicotinate-nucleotide:pyrophosphate phosphoribosyltransferase (carboxylating) | H+-c0 + PRPP-c0 + Quinolinate-c0 => PPi-c0 + CO2-c0 + Nicotinate ribonucleotide-c0 | cytosol | 2.4.2.19 | NZ_KI912532_1_2804379_2805209 | -
QULNS: glycerone phosphate:iminosuccinate alkyltransferase (cyclizing) | Iminoaspartate-c0 + Glycerone-phosphate-c0 => 2 H2O-c0 + Phosphate-c0 + Quinolinate-c0 | cytosol | 2.5.1.72 | NZ_KI912532_1_1302051_1300996 | -
ASPO1: L-Aspartic acid:oxygen oxidoreductase (deaminating) | H2O-c0 + O2-c0 + L-Aspartate-c0 => H2O2-c0 + NH3-c0 + Oxaloacetate-c0 | cytosol | 1.4.3.16 | NZ_KI912532_1_2236645_2238426 or NZ_KI912532_1_2704821_2703274 | -
rxn08168_c0: L-aspartate : fumarate oxidoreductase (deaminating) | L-Aspartate-c0 + Fumarate-c0 => H+-c0 + Succinate-c0 + Iminoaspartate-c0 | cytosol | 1.4.3.16 | NZ_KI912532_1_2236645_2238426 or NZ_KI912532_1_2704821_2703274 | -